1322.0 (lanl/friendlyNets): Ubiquinone and other terpenoid-quinone biosynthesis
Organism: Blautia hansenii
11 reactions and 2 genes.
The model file names no subsystems; reactions are grouped by the subsystem or pathway that their identifiers have in BiGG, VMH, KEGG or MetaCyc, so a group may be only a fragment of its pathway.

- 2-Oxoglutarate + L-Tyrosine ⇌ L-Glutamate + p-hydroxyphenylpyruvate in the cytosol. L-Tyrosine:2-oxoglutarate aminotransferase (EC 2.6.1.1, 2.6.1.5, 2.6.1.57), encoded by WP_022239624.1 or WP_022239624.1 or WP_022239624.1 or WP_270386510.1.
- Chorismate → 4-Hydroxybenzoate + Pyruvate in the cytosol. chorismate pyruvate-lyase (4-hydroxybenzoate-forming) (EC 4.1.3.40), no gene assigned.
- 4-Hydroxybenzoate + Farnesylfarnesylgeraniol → 3-Octaprenyl-4-hydroxybenzoate + PPi + H+ in the cytosol. all-trans-octaprenyl-diphosphate:4-hydroxybenzoate 3-octaprenyltransferase (EC 2.5.1.-, 2.5.1.39), no gene assigned.
- Chorismate → Isochorismate in the cytosol. Chorismate hydroxymutase (EC 5.4.4.2, 5.4.99.6), no gene assigned.
- Isochorismate + 2-Oxoglutarate + H+ → CO2 + 2-Succinyl-5-enolpyruvyl-6-hydroxy-3-cyclohexene-1-carboxylate in the cytosol. 2-succinyl-5-enolpyruvyl-6-hydroxy-3-cyclohexene-1-carboxylate synthase (EC 2.2.1.9), no gene assigned.
- 2-Succinyl-5-enolpyruvyl-6-hydroxy-3-cyclohexene-1-carboxylate → SHCHC + Pyruvate in the cytosol. 2-succinyl-6-hydroxy-2,4-cyclohexadiene-1-carboxylate synthase (EC 4.2.99.20), no gene assigned.
- SHCHC → H2O + Succinylbenzoate in the cytosol. (1R,6R)-6-hydroxy-2-succinylcyclohexa-2,4-diene-1-carboxylate hydrolyase (2-succinylbenzoate-forming) (EC 4.2.1.113), no gene assigned.
- Succinylbenzoate + ATP + CoA → PPi + AMP + H+ + Succinylbenzoyl-CoA in the cytosol. O-Succinylbenzoate:CoA ligase (AMP-forming) (EC 6.2.1.26), no gene assigned.
- 2-Octaprenyl-6-methoxyphenol + NADPH + O2 → H2O + NADP + H+ + 2-Octaprenyl-6-methoxy-1,4-benzoquinone in the cytosol. rxn03396 (EC 1.14.13.-), no gene assigned.
- 2-Octaprenyl-6-methoxy-1,4-benzoquinone + S-Adenosyl-L-methionine → 2-Octaprenyl-3-methyl-6-methoxy-1,4-benzoquinone + S-Adenosyl-homocysteine + H+ in the cytosol. rxn03397_c0 (EC 2.1.1.201), no gene assigned.
- NADPH + O2 + H+ + 2-Octaprenyl-3-methyl-6-methoxy-1,4-benzoquinone → 2-Octaprenyl-3-methyl-5-hydroxy-6-methoxy-1,4-benzoquinone + H2O + NADP in the cytosol. 2-Octaprenyl-3-methyl-6-methoxy-1,4-benzoquinone ,NADPH2:oxygen oxidoreductase (EC 1.14.13.-), no gene assigned.

Genes: WP_022239624.1, WP_270386510.1